One subsystem of Path2Models BMID000000142572, a genome-scale metabolic model of Streptococcus agalactiae SA20-06: 3 reactions and 3 genes.
The model assigns no subsystems; reactions are grouped by the KEGG pathway of their KEGG reaction, so a group may be only a fragment of its pathway. Arrows are two-way because the pipeline did not curate directions.

reaction | equation | compartment | EC | gene rule | PMID
butanoyl-CoA:acetyl-CoA C-butanoyltransferase | CoA + 3-oxohexanoyl-CoA <=> acetyl-CoA(4-) + butanoyl-CoA | intracellular | 2.3.1.155, 2.3.1.16, 2.3.1.9 | SaSA20_0453 | -
Acetyl-CoA:acetyl-CoA C-acetyltransferase | CoA + acetoacetyl-CoA(4-) <=> 2 acetyl-CoA(4-) | intracellular | 2.3.1.16, 2.3.1.9 | SaSA20_0453 | -
primary_alcohol:NAD+ oxidoreductase | H(+) + NADH(2-) + aldehyde <=> NAD(+) + a primary alcohol | intracellular | 1.1.1.1, 1.1.1.71 | SaSA20_0053 or SaSA20_0054 | -

Subsystem: Fatty acid degradation